sedoheptulose bisphosphate bypass in an organism or community that the file does not name
Subsystem of SRR22360836_bin.1 (ParkinsonLab/Chicken_microbiome), a genome-scale metabolic model of an organism or community that the file does not name. It holds 4 reactions and 1 gene.

reaction | equation | compartment | EC | gene rule | PMID
rxn00786_c0: D-fructose-1,6-bisphosphate D-glyceraldehyde-3-phosphate-lyase (glycerone-phosphate-forming) | D-fructose-1,6-bisphosphate <-> Glyceraldehyde3-phosphate + Glycerone-phosphate | cytosol | 4.1.2.13, 4.1.2.7 | k141_40662_9907_10833 | -
rxn01334_c0: Sedoheptulose 1,7-bisphosphate D-glyceraldehyde-3-phosphate-lyase | Sedoheptulose 1,7-bisphosphate <-> Glycerone-phosphate + D-Erythrose4-phosphate | cytosol | 4.1.2.13, 4.1.2.7 | k141_40662_9907_10833 | -
rxn01870_c0: D-Fructose 1-phosphate D-glyceraldehyde-3-phosphate-lyase | D-fructose-1-phosphate <-> Glycerone-phosphate + D-Glyceraldehyde | cytosol | 4.1.2.13, 4.1.2.7 | k141_40662_9907_10833 | -
rxn15116_c0: beta-D-fructose-1,6-bisphosphate D-glyceraldehyde-3-phosphate-lyase (glycerone-phosphate-forming) | 1,6-di-O-phosphonato-beta-D-fructofuranose <-> Glyceraldehyde3-phosphate + Glycerone-phosphate | cytosol | 4.1.2.13, 4.1.2.7 | k141_40662_9907_10833 | -